Degradation of aromatic compounds - Lactiplantibacillus pentosus
KEGG pathway lpg01220
Organism: Lactiplantibacillus pentosus (Prokaryotes > Bacteria > Bacilli > Lactiplantibacillus)
Derived from the reference map by orthology, which does not show that the pathway is active here.
Class: Pathway map

Reactions:
2-Hydroxymuconate <=> gamma-Oxalocrotonate (R03966, EC 5.3.2.6). Catalysed by 4-oxalocrotonate tautomerase: BB562_08925.
Acetaldehyde => Acetyl-CoA. Acetaldehyde + CoA + NAD+ <=> Acetyl-CoA + NADH + H+ (R00228, EC 1.2.1.10). Catalysed by acetaldehyde dehydrogenase / alcohol dehydrogenase: BB562_01510, BB562_16245.
2-Hydroxy-5-methyl-cis,cis-muconate <=> 2-Oxo-5-methyl-cis-muconate (R05389, EC 5.3.2.6). Catalysed by 4-oxalocrotonate tautomerase: BB562_08925.
4-Methylbenzyl alcohol => p-Tolualdehyde. 4-Methylbenzyl alcohol + NAD+ <=> p-Tolualdehyde + NADH + H+ (R05282, EC 1.1.1.90). Catalysed by aryl-alcohol dehydrogenase: BB562_02655.
2-Methylbenzyl alcohol => 2-Methylbenzaldehyde. 2-Methylbenzyl alcohol + NAD+ <=> 2-Methylbenzaldehyde + NADH + H+ (R05348, EC 1.1.1.90). Catalysed by aryl-alcohol dehydrogenase: BB562_02655.
3-Methylbenzyl alcohol => 3-Methylbenzaldehyde. 3-Methylbenzyl alcohol + NAD+ <=> 3-Methylbenzaldehyde + NADH + H+ (R05347, EC 1.1.1.90). Catalysed by aryl-alcohol dehydrogenase: BB562_02655.
Benzyl alcohol => Benzaldehyde. Benzyl alcohol + NAD+ <=> Benzaldehyde + NADH + H+ (R01763, EC 1.1.1.90). Catalysed by aryl-alcohol dehydrogenase: BB562_02655.
2-Carboxy-2,5-dihydro-5-oxofuran-2-acetate => 2-Oxo-2,3-dihydrofuran-5-acetate. 2-Carboxy-2,5-dihydro-5-oxofuran-2-acetate <=> 2-Oxo-2,3-dihydrofuran-5-acetate + CO2 (R03470, EC 4.1.1.44). Catalysed by 4-carboxymuconolactone decarboxylase: BB562_02215, BB562_03550, BB562_04985.
4-Hydroxyphenylacetate => 3,4-Dihydroxyphenylacetate. 4-Hydroxyphenylacetate + Oxygen + NADH + H+ <=> 3,4-Dihydroxyphenylacetate + NAD+ + H2O (R02698, EC 1.14.14.9). Catalysed by 4-hydroxyphenylacetate 3-monooxygenase: BB562_00310.
1-Hydroxymethylnaphthalene => 1-Naphthaldehyde. 1-Hydroxymethylnaphthalene + NAD+ <=> 1-Naphthaldehyde + NADH + H+ (R06917, EC 1.1.1.1). Catalysed by acetaldehyde dehydrogenase / alcohol dehydrogenase: BB562_01510, BB562_16245.
(2-Naphthyl)methanol => 2-Naphthaldehyde. (2-Naphthyl)methanol + NAD+ <=> 2-Naphthaldehyde + NADH + H+ (R06927, EC 1.1.1.1). Catalysed by acetaldehyde dehydrogenase / alcohol dehydrogenase: BB562_01510, BB562_16245.
